Transport in Pseudomonas aeruginosa PAO1 (part 3 of 16)
Subsystem of Model exported by TranSyT software (ecunha1996/transyt_paper), a genome-scale metabolic model of Pseudomonas aeruginosa PAO1. It holds 3493 reactions and 406 genes.
The model file names no subsystems; reactions are grouped by the subsystem or pathway that their identifiers have in BiGG, VMH, KEGG or MetaCyc, so a group may be only a fragment of its pathway.

467. TZ3100004
   Water [internal] + Adenosine 5'-triphosphate [internal] + H+ [internal] + Magnesium cation [external] -> Magnesium cation [internal] + adenosine 5'-diphosphate [internal] + Phosphoric acid [internal] + H+ [external]
   Genes: mgtA [PA4825]

468. TI0000254
   Magnesium cation [internal] -> Magnesium cation [external]
   Genes: PA3748 or mscL [PA4614] or PA5362 or PA4394 or PA5022

469. TR0000254
   Magnesium cation [internal] <-> Magnesium cation [external]
   Genes: oprB [PA3186] or PA2604 or PA2291 or hscA [PA3810] or dnaK [PA4761]

470. TO0000254
   Magnesium cation [external] -> Magnesium cation [internal]
   Genes: corA [PA5268] or mgtE [PA0913] or mscL [PA4614] or PA1037

471. TI3000019
   Water [internal] + Adenosine 5'-triphosphate [internal] + Magnesium cation [internal] -> adenosine 5'-diphosphate [internal] + Phosphoric acid [internal] + Magnesium cation [external]
   Genes: (PA2858 and PA2857) or mgtA [PA4825]

472. TZ3101381
   Water [internal] + Ni2+ [internal] + Adenosine 5'-triphosphate [internal] + mercuric ion [external] -> Ni2+ [external] + adenosine 5'-diphosphate [internal] + Phosphoric acid [internal] + mercuric ion [internal]
   Genes: PA3690 or PA2435

473. TZ3101380
   Water [internal] + Pb [external] + Adenosine 5'-triphosphate [internal] + mercuric ion [internal] -> adenosine 5'-diphosphate [internal] + Phosphoric acid [internal] + Pb [internal] + mercuric ion [external]
   Genes: PA3690 or PA2435

474. TZ3101378
   Water [internal] + Adenosine 5'-triphosphate [internal] + H+ [internal] + mercuric ion [external] -> adenosine 5'-diphosphate [internal] + Phosphoric acid [internal] + mercuric ion [internal] + H+ [external]
   Genes: PA3690 or PA2435

475. TI2000531
   mercuric ion [internal] + H+ [external] -> H+ [internal] + mercuric ion [external]
   Genes: PA3963

476. TZ3101386
   Water [internal] + Zn(II) [internal] + Adenosine 5'-triphosphate [internal] + mercuric ion [external] -> adenosine 5'-diphosphate [internal] + Phosphoric acid [internal] + mercuric ion [internal] + Zn(II) [external]
   Genes: PA3690 or PA2435

477. TZ3101383
   Ni2+ [internal] + Water [internal] + Adenosine 5'-triphosphate [internal] + Zn(II) [external] -> Zn(II) [internal] + Ni2+ [external] + adenosine 5'-diphosphate [internal] + Phosphoric acid [internal]
   Genes: PA3690 or PA2435

478. TI0000034
   Zn(II) [internal] -> Zn(II) [external]
   Genes: mscL [PA4614] or PA4394 or PA5022

479. TZ3101384
   Water [internal] + Adenosine 5'-triphosphate [internal] + H+ [internal] + Zn(II) [external] -> Zn(II) [internal] + adenosine 5'-diphosphate [internal] + Phosphoric acid [internal] + H+ [external]
   Genes: PA3690 or PA2435

480. TZ3101393
   Water [internal] + Pb [external] + Zn(II) [internal] + Adenosine 5'-triphosphate [internal] -> adenosine 5'-diphosphate [internal] + Phosphoric acid [internal] + Pb [internal] + Zn(II) [external]
   Genes: PA3690 or PA2435

481. TZ3100015
   Water [internal] + Adenosine 5'-triphosphate [internal] + Cadmium [internal] + Zn(II) [external] -> Zn(II) [internal] + Cadmium [external] + adenosine 5'-diphosphate [internal] + Phosphoric acid [internal]
   Genes: PA3690 or PA2435

482. TZ2900005
   Zn(II) [internal] + H+ [external] -> H+ [internal] + Zn(II) [external]
   Genes: (czcB [PA2521] and czcA [PA2520]) or (czcC [PA2522] and czcB [PA2521] and czcA [PA2520]) or PA3690 or PA3963 or PA0397

483. TZ3100010
   Water [internal] + Adenosine 5'-triphosphate [internal] + co(ii) [internal] + Zn(II) [external] -> Zn(II) [internal] + co(ii) [external] + adenosine 5'-diphosphate [internal] + Phosphoric acid [internal]
   Genes: PA3690 or PA2435

484. TZ2900006
   Zn(II) [internal] + K+ [external] + H+ [external] -> K+ [internal] + H+ [internal] + Zn(II) [external]
   Genes: PA3963 or PA0397

485. TZ3101453
   Water [internal] + Adenosine 5'-triphosphate [internal] + Zn(II) [external] + Pb [internal] -> Pb [external] + Zn(II) [internal] + adenosine 5'-diphosphate [internal] + Phosphoric acid [internal]
   Genes: PA3690

486. TR0000034
   Zn(II) [internal] <-> Zn(II) [external]
   Genes: oprB [PA3186] or PA2604 or PA2291 or hscA [PA3810] or dnaK [PA4761]

487. TO0000034
   Zn(II) [external] -> Zn(II) [internal]
   Genes: mscL [PA4614] or PA1037

488. TZ3100216
   Water [internal] + Zn(II) [internal] + Cadmium [external] + Adenosine 5'-triphosphate [internal] -> adenosine 5'-diphosphate [internal] + Phosphoric acid [internal] + Cadmium [internal] + Zn(II) [external]
   Genes: PA3690

489. TO3000699
   Water [internal] + Adenosine 5'-triphosphate [internal] + Zn(II) [external] -> Zn(II) [internal] + adenosine 5'-diphosphate [internal] + Phosphoric acid [internal]
   Genes: znuC [PA5500] and znuB [PA5501] and PA5498

490. TI3000032
   Water [internal] + Zn(II) [internal] + Adenosine 5'-triphosphate [internal] -> adenosine 5'-diphosphate [internal] + Phosphoric acid [internal] + Zn(II) [external]
   Genes: (PA2858 and PA2857) or PA2435

491. TZ3101379
   Water [internal] + Pb [external] + Adenosine 5'-triphosphate [internal] + Cadmium [internal] -> Cadmium [external] + adenosine 5'-diphosphate [internal] + Phosphoric acid [internal] + Pb [internal]
   Genes: PA3690 or PA2435

492. TZ3101375
   Water [internal] + Cadmium [external] + Adenosine 5'-triphosphate [internal] + calcium cation [internal] -> adenosine 5'-diphosphate [internal] + Phosphoric acid [internal] + calcium cation [external] + Cadmium [internal]
   Genes: PA1429

493. TZ3101377
   Water [internal] + Mn2 [internal] + Adenosine 5'-triphosphate [internal] + calcium cation [external] -> adenosine 5'-diphosphate [internal] + Phosphoric acid [internal] + Mn2 [external] + calcium cation [internal]
   Genes: PA1429

494. TZ3100028
   Water [internal] + Adenosine 5'-triphosphate [internal] + Mn2 [external] + calcium cation [internal] -> Mn2 [internal] + adenosine 5'-diphosphate [internal] + Phosphoric acid [internal] + calcium cation [external]
   Genes: PA1429

495. TZ3100001
   Water [internal] + Adenosine 5'-triphosphate [internal] + H+ [internal] + calcium cation [external] -> adenosine 5'-diphosphate [internal] + Phosphoric acid [internal] + calcium cation [internal] + H+ [external]
   Genes: PA1429

496. TZ3100029
   Water [internal] + Adenosine 5'-triphosphate [internal] + calcium cation [internal] + H+ [external] -> H+ [internal] + adenosine 5'-diphosphate [internal] + Phosphoric acid [internal] + calcium cation [external]
   Genes: PA1429

497. TO0000063
   calcium cation [external] -> calcium cation [internal]
   Genes: mscL [PA4614] or PA1037

498. TI0000063
   calcium cation [internal] -> calcium cation [external]
   Genes: mscL [PA4614] or PA4394 or PA5022

499. TZ2900014
   H+ [internal] + calcium cation [external] -> calcium cation [internal] + H+ [external]
   Genes: PA4629

500. TZ2900010
   calcium cation [internal] + H+ [external] -> H+ [internal] + calcium cation [external]
   Genes: PA1429

501. TR0000063
   calcium cation [external] <-> calcium cation [internal]
   Genes: oprB [PA3186] or PA2604 or PA2291 or hscA [PA3810] or dnaK [PA4761]

502. TI3000014
   Water [internal] + Adenosine 5'-triphosphate [internal] + calcium cation [internal] -> adenosine 5'-diphosphate [internal] + Phosphoric acid [internal] + calcium cation [external]
   Genes: (PA2858 and PA2857) or PA1429

503. TZ3101376
   Water [internal] + Mn2 [internal] + Cadmium [external] + Adenosine 5'-triphosphate [internal] -> adenosine 5'-diphosphate [internal] + Phosphoric acid [internal] + Cadmium [internal] + Mn2 [external]
   Genes: PA1429

504. TZ3100008
   Water [internal] + Adenosine 5'-triphosphate [internal] + co(ii) [external] + Cadmium [internal] -> Cadmium [external] + adenosine 5'-diphosphate [internal] + Phosphoric acid [internal] + co(ii) [internal]
   Genes: PA3690 or PA2435

505. TZ3101389
   Water [internal] + Pb [external] + Adenosine 5'-triphosphate [internal] + co(ii) [internal] -> co(ii) [external] + adenosine 5'-diphosphate [internal] + Phosphoric acid [internal] + Pb [internal]
   Genes: PA3690 or PA2435

506. TZ3101387
   Water [internal] + Ni2+ [internal] + Adenosine 5'-triphosphate [internal] + co(ii) [external] -> Ni2+ [external] + adenosine 5'-diphosphate [internal] + Phosphoric acid [internal] + co(ii) [internal]
   Genes: PA3690 or PA2435

507. TZ3100011
   Water [internal] + Cadmium [external] + Adenosine 5'-triphosphate [internal] + co(ii) [internal] -> co(ii) [external] + adenosine 5'-diphosphate [internal] + Phosphoric acid [internal] + Cadmium [internal]
   Genes: PA3690 or PA2435

508. TZ3101385
   Water [internal] + Adenosine 5'-triphosphate [internal] + H+ [internal] + co(ii) [external] -> adenosine 5'-diphosphate [internal] + Phosphoric acid [internal] + co(ii) [internal] + H+ [external]
   Genes: PA3690 or PA2435

509. TZ3101391
   Water [internal] + Adenosine 5'-triphosphate [internal] + co(ii) [internal] + mercuric ion [external] -> co(ii) [external] + adenosine 5'-diphosphate [internal] + Phosphoric acid [internal] + mercuric ion [internal]
   Genes: PA3690 or PA2435

510. TO0000149
   co(ii) [external] -> co(ii) [internal]
   Genes: corA [PA5268] or mscL [PA4614] or PA1037

511. TI0000149
   co(ii) [internal] -> co(ii) [external]
   Genes: mscL [PA4614] or PA4394 or PA5022

512. TR0000149
   co(ii) [internal] <-> co(ii) [external]
   Genes: oprB [PA3186] or PA2604 or PA2291 or hscA [PA3810] or dnaK [PA4761]

513. TI2000149
   co(ii) [internal] + H+ [external] -> H+ [internal] + co(ii) [external]
   Genes: (czcB [PA2521] and czcA [PA2520]) or PA0397

514. TZ2900073
   K+ [external] + co(ii) [internal] + H+ [external] -> K+ [internal] + H+ [internal] + co(ii) [external]
   Genes: PA0397

515. TI3000017
   Water [internal] + Adenosine 5'-triphosphate [internal] + co(ii) [internal] -> co(ii) [external] + adenosine 5'-diphosphate [internal] + Phosphoric acid [internal]
   Genes: PA2858 and PA2857

516. TR0000531
   mercuric ion [internal] <-> mercuric ion [external]
   Genes: oprB [PA3186] or PA2604 or PA2291 or hscA [PA3810] or dnaK [PA4761]

517. TZ3101394
   Water [internal] + Adenosine 5'-triphosphate [internal] + Cadmium [internal] + mercuric ion [external] -> Cadmium [external] + adenosine 5'-diphosphate [internal] + Phosphoric acid [internal] + mercuric ion [internal]
   Genes: PA3690 or PA2435

518. TI3000006
   Water [internal] + Adenosine 5'-triphosphate [internal] + mercuric ion [internal] -> adenosine 5'-diphosphate [internal] + Phosphoric acid [internal] + mercuric ion [external]
   Genes: PA2858 and PA2857

519. TO0000531
   mercuric ion [external] -> mercuric ion [internal]
   Genes: mscL [PA4614] or PA1037

520. TI0000531
   mercuric ion [internal] -> mercuric ion [external]
   Genes: mscL [PA4614] or PA4394 or PA5022

521. TZ2900136
   K+ [external] + mercuric ion [internal] + H+ [external] -> K+ [internal] + H+ [internal] + mercuric ion [external]
   Genes: PA3963

522. TZ3100000
   Water [internal] + Cadmium [external] + Adenosine 5'-triphosphate [internal] + H+ [internal] -> adenosine 5'-diphosphate [internal] + Phosphoric acid [internal] + Cadmium [internal] + H+ [external]
   Genes: PA3690 or PA2435

523. TR0001012
   Cadmium [internal] <-> Cadmium [external]
   Genes: oprB [PA3186] or PA2604 or PA2291 or hscA [PA3810] or dnaK [PA4761]

524. TZ3101454
   Water [internal] + Cadmium [external] + Adenosine 5'-triphosphate [internal] + Pb [internal] -> Pb [external] + adenosine 5'-diphosphate [internal] + Phosphoric acid [internal] + Cadmium [internal]
   Genes: PA3690

525. TZ2900069
   K+ [external] + Cadmium [internal] + H+ [external] -> Cadmium [external] + K+ [internal] + H+ [internal]
   Genes: PA3963 or PA0397

526. TZ3101392
   Water [internal] + Ni2+ [internal] + Cadmium [external] + Adenosine 5'-triphosphate [internal] -> Ni2+ [external] + adenosine 5'-diphosphate [internal] + Phosphoric acid [internal] + Cadmium [internal]
   Genes: PA3690 or PA2435

527. TI3000015
   Water [internal] + Adenosine 5'-triphosphate [internal] + Cadmium [internal] -> Cadmium [external] + adenosine 5'-diphosphate [internal] + Phosphoric acid [internal]
   Genes: (PA2858 and PA2857) or PA3690 or PA2435

528. TO0001012
   Cadmium [external] -> Cadmium [internal]
   Genes: mscL [PA4614] or PA1037

529. TI2001012
   Cadmium [internal] + H+ [external] -> Cadmium [external] + H+ [internal]
   Genes: (czcB [PA2521] and czcA [PA2520]) or (czcC [PA2522] and czcB [PA2521] and czcA [PA2520]) or PA3690 or PA3963 or PA0397

530. TI0001012
   Cadmium [internal] -> Cadmium [external]
   Genes: mscL [PA4614] or PA4394 or PA5022

531. TR0000244
   Ni2+ [internal] <-> Ni2+ [external]
   Genes: oprB [PA3186] or PA2604 or PA2291 or hscA [PA3810] or dnaK [PA4761]

532. TO0000244
   Ni2+ [external] -> Ni2+ [internal]
   Genes: corA [PA5268] or mscL [PA4614] or PA1037

533. TZ3101388
   Ni2+ [internal] + Water [internal] + Adenosine 5'-triphosphate [internal] + H+ [external] -> Ni2+ [external] + H+ [internal] + adenosine 5'-diphosphate [internal] + Phosphoric acid [internal]
   Genes: PA3690 or PA2435

534. TZ3101382
   Ni2+ [internal] + Water [internal] + Pb [external] + Adenosine 5'-triphosphate [internal] -> Ni2+ [external] + adenosine 5'-diphosphate [internal] + Phosphoric acid [internal] + Pb [internal]
   Genes: PA3690 or PA2435

535. TI2004097
   H+ [external] + Pb [internal] -> Pb [external] + H+ [internal]
   Genes: PA3690

536. TR0004097
   Pb [internal] <-> Pb [external]
   Genes: oprB [PA3186] or PA2604 or PA2291 or hscA [PA3810] or dnaK [PA4761]

537. TZ3101390
   Water [internal] + Pb [external] + Adenosine 5'-triphosphate [internal] + H+ [internal] -> adenosine 5'-diphosphate [internal] + Phosphoric acid [internal] + H+ [external] + Pb [internal]
   Genes: PA3690 or PA2435

538. TZ3101465
   Water [internal] + Adenosine 5'-triphosphate [internal] + Cu2 [external] + Pb [internal] -> Pb [external] + Cu2 [internal] + adenosine 5'-diphosphate [internal] + Phosphoric acid [internal]
   Genes: PA3920

539. TZ3101373
   Water [internal] + Adenosine 5'-triphosphate [internal] + Cu2 [internal] + H+ [external] -> H+ [internal] + adenosine 5'-diphosphate [internal] + Phosphoric acid [internal] + Cu2 [external]
   Genes: PA1549 or PA3920

540. TO0000058
   Cu2 [external] -> Cu2 [internal]
   Genes: PA1848 or oprC [PA3790] or mscL [PA4614] or PA1037

541. TI0000058
   Cu2 [internal] -> Cu2 [external]
   Genes: mscL [PA4614] or PA4394 or PA5022

542. TO3001090
   Water [internal] + Adenosine 5'-triphosphate [internal] + Cu2 [external] -> Cu2 [internal] + adenosine 5'-diphosphate [internal] + Phosphoric acid [internal]
   Genes: nosY [PA3395] and nosF [PA3394] and nosD [PA3393]

543. TI2000058
   Cu2 [internal] + H+ [external] -> H+ [internal] + Cu2 [external]
   Genes: PA0397

544. TR0000058
   Cu2 [internal] <-> Cu2 [external]
   Genes: oprB [PA3186] or PA2604 or PA2291 or hscA [PA3810] or dnaK [PA4761]

545. TZ3100218
   Water [internal] + Adenosine 5'-triphosphate [internal] + H+ [internal] + Cu2 [external] -> adenosine 5'-diphosphate [internal] + Cu2 [internal] + Phosphoric acid [internal] + H+ [external]
   Genes: PA1549

546. TZ3101544
   Water [internal] + ferrous ion [external] + Adenosine 5'-triphosphate [internal] + Cu2 [internal] -> adenosine 5'-diphosphate [internal] + Phosphoric acid [internal] + Cu2 [external] + ferrous ion [internal]
   Genes: PA3920

547. TI0000021
   ferrous ion [internal] -> ferrous ion [external]
   Genes: mscL [PA4614] or PA4394 or PA5022

548. TO0000021
   ferrous ion [external] -> ferrous ion [internal]
   Genes: mscL [PA4614] or PA1037

549. TZ2900072
   H+ [external] + ferrous ion [internal] -> ferrous ion [external] + H+ [internal]
   Genes: PA3963

550. TR0000021
   ferrous ion [internal] <-> ferrous ion [external]
   Genes: oprB [PA3186] or PA2604 or PA2291 or hscA [PA3810] or PA3851 or dnaK [PA4761]

551. TZ3101543
   Water [internal] + ferrous ion [external] + Adenosine 5'-triphosphate [internal] + Pb [internal] -> Pb [external] + adenosine 5'-diphosphate [internal] + Phosphoric acid [internal] + ferrous ion [internal]
   Genes: PA3920

552. TO0004097
   Pb [external] -> Pb [internal]
   Genes: PA5248 or mscL [PA4614] or PA1037

553. TZ3101541
   Water [internal] + Adenosine 5'-triphosphate [internal] + Pb [internal] + H+ [external] -> Pb [external] + H+ [internal] + adenosine 5'-diphosphate [internal] + Phosphoric acid [internal]
   Genes: PA3690 or PA2435

554. TI3000043
   Water [internal] + Adenosine 5'-triphosphate [internal] + Pb [internal] -> Pb [external] + adenosine 5'-diphosphate [internal] + Phosphoric acid [internal]
   Genes: PA2858 and PA2857

555. TI0004097
   Pb [internal] -> Pb [external]
   Genes: mscL [PA4614] or PA4394 or PA5022

556. TZ2900075
   K+ [external] + H+ [external] + ferrous ion [internal] -> ferrous ion [external] + K+ [internal] + H+ [internal]
   Genes: PA3963

557. TI3000040
   Water [internal] + Adenosine 5'-triphosphate [internal] + ferrous ion [internal] -> ferrous ion [external] + adenosine 5'-diphosphate [internal] + Phosphoric acid [internal]
   Genes: PA2858 and PA2857

558. TI3000016
   Water [internal] + Adenosine 5'-triphosphate [internal] + Cu2 [internal] -> adenosine 5'-diphosphate [internal] + Phosphoric acid [internal] + Cu2 [external]
   Genes: (PA2858 and PA2857) or (nosY [PA3395] and nosF [PA3394] and nosD [PA3393]) or PA1549 or PA3920

559. TZ2900120
   K+ [external] + Cu2 [internal] + H+ [external] -> K+ [internal] + H+ [internal] + Cu2 [external]
   Genes: PA0397

560. TI0000244
   Ni2+ [internal] -> Ni2+ [external]
   Genes: mscL [PA4614] or PA4394 or PA5022 or fptA [PA4221]

561. TI2000244
   Ni2+ [internal] + H+ [external] -> Ni2+ [external] + H+ [internal]
   Genes: PA0397 or czcA [PA2520]

562. TZ2900074
   Ni2+ [internal] + K+ [external] + H+ [external] -> Ni2+ [external] + K+ [internal] + H+ [internal]
   Genes: PA0397

563. TI3000035
   Ni2+ [internal] + Water [internal] + Adenosine 5'-triphosphate [internal] -> Ni2+ [external] + adenosine 5'-diphosphate [internal] + Phosphoric acid [internal]
   Genes: PA2858 and PA2857

564. TO0000030
   Mn2 [external] -> Mn2 [internal]
   Genes: mscL [PA4614] or PA1037

565. TI0000030
   Mn2 [internal] -> Mn2 [external]
   Genes: mscL [PA4614] or PA2910 or PA4394 or PA5022

566. TR0000030
   Mn2 [internal] <-> Mn2 [external]
   Genes: oprB [PA3186] or PA2604 or PA2291 or hscA [PA3810] or dnaK [PA4761]

567. TI2000030
   Mn2 [internal] + H+ [external] -> H+ [internal] + Mn2 [external]
   Genes: PA1429

568. TI3000027
   Water [internal] + Mn2 [internal] + Adenosine 5'-triphosphate [internal] -> adenosine 5'-diphosphate [internal] + Phosphoric acid [internal] + Mn2 [external]
   Genes: (PA2858 and PA2857) or PA1429

569. TO3001984
   OH- [internal] + Adenosine 5'-triphosphate [internal] + cob(i)inamide [external] -> H+ [internal] + adenosine 5'-diphosphate [internal] + Phosphoric acid [internal] + cob(i)inamide [internal]
   Genes: PA2914 and PA2912

570. TZ2900033
   2 OH- [internal] + H+ [external] <-> 2 OH- [external] + H+ [internal]
   Genes: PA1951

571. TO0000001
   OH- [external] -> OH- [internal]
   Genes: PA0240 or opdK [PA4898] or mscL [PA4614] or PA1037

572. TO3000762
   OH- [internal] + molybdate [external] + Adenosine 5'-triphosphate [internal] -> molybdate [internal] + H+ [internal] + adenosine 5'-diphosphate [internal] + Phosphoric acid [internal]
   Genes: sbp [PA0283] and cysP [PA1493] and cysW [PA0281] and cysT [PA0282] and cysA [PA0280]

573. TI0011574
   molybdate [internal] -> molybdate [external]
   Genes: mscL [PA4614] or PA4394 or PA5022

574. TO0011574
   molybdate [external] -> molybdate [internal]
   Genes: PA0240 or opdK [PA4898] or mscL [PA4614] or PA1037

575. TZ2900025
   2 molybdate [internal] + H+ [external] <-> 2 molybdate [external] + H+ [internal]
   Genes: PA1951

576. TO1011574
   molybdate [external] + H+ [external] -> molybdate [internal] + H+ [internal]
   Genes: PA3839

577. TR0011574
   molybdate [internal] <-> molybdate [external]
   Genes: oprO [PA3280] or hscA [PA3810] or oprP [PA3279] or dnaK [PA4761]

578. TO1111574
   molybdate [external] + Na [external] -> Na [internal] + molybdate [internal]
   Genes: PA3839

579. TO3000763
   selenic acid [external] + OH- [internal] + Adenosine 5'-triphosphate [internal] -> selenic acid [internal] + H+ [internal] + adenosine 5'-diphosphate [internal] + Phosphoric acid [internal]
   Genes: sbp [PA0283] and cysP [PA1493] and cysW [PA0281] and cysT [PA0282] and cysA [PA0280]

580. TI0003396
   selenic acid [internal] -> selenic acid [external]
   Genes: mscL [PA4614] or PA4394 or PA5022

581. TO0003396
   selenic acid [external] -> selenic acid [internal]
   Genes: PA0240 or opdK [PA4898] or mscL [PA4614] or PA1037

582. TR0003396
   selenic acid [internal] <-> selenic acid [external]
   Genes: oprO [PA3280] or hscA [PA3810] or oprP [PA3279] or dnaK [PA4761]

583. TZ2900041
   2 selenic acid [internal] + H+ [external] <-> 2 selenic acid [external] + H+ [internal]
   Genes: PA1951

584. TO1003396
   selenic acid [external] + H+ [external] -> selenic acid [internal] + H+ [internal]
   Genes: PA3839

585. TO1103396
   selenic acid [external] + Na [external] -> Na [internal] + selenic acid [internal]
   Genes: PA3839

586. TO3000764
   Selenite [external] + OH- [internal] + Adenosine 5'-triphosphate [internal] -> H+ [internal] + adenosine 5'-diphosphate [internal] + Selenite [internal] + Phosphoric acid [internal]
   Genes: sbp [PA0283] and cysP [PA1493] and cysW [PA0281] and cysT [PA0282] and cysA [PA0280]

587. TI0003387
   Selenite [internal] -> Selenite [external]
   Genes: mscL [PA4614] or PA4394 or PA5022

588. TO0003387
   Selenite [external] -> Selenite [internal]
   Genes: PA0240 or opdK [PA4898] or mscL [PA4614] or PA1037

589. TR0003387
   Selenite [internal] <-> Selenite [external]
   Genes: oprO [PA3280] or hscA [PA3810] or oprP [PA3279] or dnaK [PA4761]

590. TZ2900063
   2 Selenite [internal] + H+ [external] <-> 2 Selenite [external] + H+ [internal]
   Genes: PA1951

591. TO1103387
   Selenite [external] + Na [external] -> Na [internal] + Selenite [internal]
   Genes: PA3839

592. TO1003387
   Selenite [external] + H+ [external] -> H+ [internal] + Selenite [internal]
   Genes: PA3839

593. TR0000001
   OH- [internal] <-> OH- [external]
   Genes: oprO [PA3280] or hscA [PA3810] or oprP [PA3279] or aqpZ [PA4034] or dnaK [PA4761]

594. TO1100001
   OH- [external] + Na [external] -> Na [internal] + OH- [internal]
   Genes: PA3839

595. TO3000152
   ampa [external] + OH- [internal] + Adenosine 5'-triphosphate [internal] -> ampa [internal] + H+ [internal] + adenosine 5'-diphosphate [internal] + Phosphoric acid [internal]
   Genes: phnC [PA3384] and PA3383 and phnE [PA3382]

596. TO3000153
   OH- [internal] + (2-Amino-1-hydroxyethyl)phosphonate [external] + Adenosine 5'-triphosphate [internal] -> (2-Amino-1-hydroxyethyl)phosphonate [internal] + H+ [internal] + adenosine 5'-diphosphate [internal] + Phosphoric acid [internal]
   Genes: phnC [PA3384] and PA3383 and phnE [PA3382]

597. TO3000154
   OH- [internal] + (2-Aminoethyl)phosphonate [external] + Adenosine 5'-triphosphate [internal] -> (2-Aminoethyl)phosphonate [internal] + H+ [internal] + adenosine 5'-diphosphate [internal] + Phosphoric acid [internal]
   Genes: phnC [PA3384] and PA3383 and phnE [PA3382]

598. TO3000149
   OH- [internal] + Adenosine 5'-triphosphate [internal] + O-Ethyl O-p-nitrophenyl phenylphosphonothioate [external] -> H+ [internal] + adenosine 5'-diphosphate [internal] + Phosphoric acid [internal] + O-Ethyl O-p-nitrophenyl phenylphosphonothioate [internal]
   Genes: phnC [PA3384] and PA3383 and phnE [PA3382]

599. TZ6900113
   plastoquinone a [internal] + 2 H+ [internal] + formic acid [external] -> plastoquinol-9 [internal] + carbon dioxide [external] + H+ [external]
   Genes: fdnI [PA4810] and fdnH [PA4811] and fdnG [PA4812]

600. TI6900088
   2 plastoquinol-9 [internal] + Oxygen [internal] + 8 H+ [internal] -> 2 plastoquinone a [internal] + 2 OH- [internal] + 8 H+ [external]
   Genes: (norB [PA0524] and norC [PA0523]) or (cioB [PA3929] and cioA [PA3930])

601. TI6900213
   nitric acid [internal] + 2-Octaprenyl-6-methoxy-1,4-benzoquinone [internal] + 2 H+ [internal] -> nitrite [internal] + OH- [internal] + 2-Octaprenyl-6-methoxy-1,4-benzoquinone [internal] + 2 H+ [external]
   Genes: narG [PA3875] and narH [PA3874] and narI [PA3872]

602. TI6900091
   2 2-Octaprenyl-6-methoxy-1,4-benzoquinone [internal] + Oxygen [internal] + 8 H+ [internal] -> 2 OH- [internal] + 2 2-Octaprenyl-6-methoxy-1,4-benzoquinone [internal] + 8 H+ [external]
   Genes: (norB [PA0524] and norC [PA0523]) or (cioB [PA3929] and cioA [PA3930])

603. TZ6900116
   2-Octaprenyl-6-methoxy-1,4-benzoquinone [internal] + 2 H+ [internal] + formic acid [external] -> carbon dioxide [external] + 2-Octaprenyl-6-methoxy-1,4-benzoquinone [internal] + H+ [external]
   Genes: fdnI [PA4810] and fdnH [PA4811] and fdnG [PA4812]

604. TI6900208
   6-Decylubiquinol [internal] + nitric acid [internal] + 2 H+ [internal] -> nitrite [internal] + OH- [internal] + Decylubiquinone [internal] + 2 H+ [external]
   Genes: narG [PA3875] and narH [PA3874] and narI [PA3872]

605. TZ6900111
   2 H+ [internal] + Decylubiquinone [internal] + formic acid [external] -> carbon dioxide [external] + 6-Decylubiquinol [internal] + H+ [external]
   Genes: fdnI [PA4810] and fdnH [PA4811] and fdnG [PA4812]

606. TI6900086
   2 6-Decylubiquinol [internal] + Oxygen [internal] + 8 H+ [internal] -> 2 OH- [internal] + 2 Decylubiquinone [internal] + 8 H+ [external]
   Genes: (norB [PA0524] and norC [PA0523]) or (cioB [PA3929] and cioA [PA3930])

607. TI6900190
   nitric acid [internal] + 2 H+ [internal] + Ubiquinol [internal] -> nitrite [internal] + coenzyme q6 [internal] + OH- [internal] + 2 H+ [external]
   Genes: narG [PA3875] and narH [PA3874] and narI [PA3872]

608. TZ6900093
   coenzyme q6 [internal] + 2 H+ [internal] + formic acid [external] -> carbon dioxide [external] + Ubiquinol [internal] + H+ [external]
   Genes: fdnI [PA4810] and fdnH [PA4811] and fdnG [PA4812]

609. TI6900193
   nitric acid [internal] + Menadiol [internal] + 2 H+ [internal] -> 2-methyl-1,4-naphthoquinone [internal] + nitrite [internal] + OH- [internal] + 2 H+ [external]
   Genes: narG [PA3875] and narH [PA3874] and narI [PA3872]

610. TZ6900096
   2-methyl-1,4-naphthoquinone [internal] + 2 H+ [internal] + formic acid [external] -> carbon dioxide [external] + Menadiol [internal] + H+ [external]
   Genes: fdnI [PA4810] and fdnH [PA4811] and fdnG [PA4812]

611. TI6900071
   2 Menadiol [internal] + Oxygen [internal] + 8 H+ [internal] -> 2 2-methyl-1,4-naphthoquinone [internal] + 2 OH- [internal] + 8 H+ [external]
   Genes: (norB [PA0524] and norC [PA0523]) or (cioB [PA3929] and cioA [PA3930])

612. TI6900194
   nitric acid [internal] + phytonadiol [internal] + 2 H+ [internal] -> nitrite [internal] + OH- [internal] + phytonadione [internal] + 2 H+ [external]
   Genes: narG [PA3875] and narH [PA3874] and narI [PA3872]

613. TZ6900097
   2 H+ [internal] + phytonadione [internal] + formic acid [external] -> carbon dioxide [external] + phytonadiol [internal] + H+ [external]
   Genes: fdnI [PA4810] and fdnH [PA4811] and fdnG [PA4812]

614. TI6900072
   2 phytonadiol [internal] + Oxygen [internal] + 8 H+ [internal] -> 2 OH- [internal] + 2 phytonadione [internal] + 8 H+ [external]
   Genes: (norB [PA0524] and norC [PA0523]) or (cioB [PA3929] and cioA [PA3930])

615. TO1100223
   Na [external] + (R)-Glycerate [external] -> Na [internal] + (R)-Glycerate [internal]
   Genes: PA2210

616. TO1100221
   Na [external] + d-lactic acid [external] -> d-lactic acid [internal] + Na [internal]
   Genes: PA3709

617. TI1000221
   d-lactic acid [internal] + H+ [internal] -> d-lactic acid [external] + H+ [external]
   Genes: lldP [PA4770]

618. TO1000221
   d-lactic acid [external] + H+ [external] -> d-lactic acid [internal] + H+ [internal]
   Genes: PA3709 or lldP [PA4770]

619. TI2113387
   Na [external] + polymyxin b [internal] -> Na [internal] + polymyxin b [external]
   Genes: PA5294

620. TO1100197
   protocatechuate [external] + Na [external] -> protocatechuate [internal] + Na [internal]
   Genes: PA2472 or PA2006 or pcaK [PA0235]

621. TO1119610
   Na [external] + 4-Carboxy-2-hydroxy-6-methoxy-6-oxohexa-2,4-dienoate [external] -> Na [internal] + 4-Carboxy-2-hydroxy-6-methoxy-6-oxohexa-2,4-dienoate [internal]
   Genes: pcaT [PA0229]

622. TR1900041
   4-Carboxy-2-hydroxy-6-methoxy-6-oxohexa-2,4-dienoate [external] + 4 H+ [external] <-> 4-Carboxy-2-hydroxy-6-methoxy-6-oxohexa-2,4-dienoate [internal] + 4 H+ [internal]
   Genes: dctA [PA1183] or PA0119

623. TI2108038
   Na [external] + Ethidium bromide [internal] -> Ethidium bromide [external] + Na [internal]
   Genes: PA1361

624. TO1102542
   3-Methyl-cis,cis-hexadienedioate [external] + Na [external] -> Na [internal] + 3-Methyl-cis,cis-hexadienedioate [internal]
   Genes: pcaT [PA0229]

625. TO1100012
   diphosphate [external] + Na [external] -> diphosphate [internal] + Na [internal]
   Genes: PA3839

626. TO1112000
   Dicarboxylate [external] + Na [external] -> Na [internal] + Dicarboxylate [internal]
   Genes: pcaT [PA0229]

627. TR1900048
   Dicarboxylate [external] + 4 H+ [external] <-> 4 H+ [internal] + Dicarboxylate [internal]
   Genes: dctA [PA1183] or PA0119

628. TO1100020
   2-Oxopropanoic acid [external] + Na [external] -> Na [internal] + 2-Oxopropanoic acid [internal]
   Genes: PA3709 or PA3234

629. TO1100023
   L-Glutamic acid [external] + Na [external] -> L-Glutamic acid [internal] + Na [internal]
   Genes: gltS [PA3176]

630. TO1101328
   Na [external] + 6-deoxy-l-mannonic acid [external] -> Na [internal] + 6-deoxy-l-mannonic acid [internal]
   Genes: PA2214

631. TO1101384
   Na [external] + D-Mannuronate [external] -> Na [internal] + D-Mannuronate [internal]
   Genes: PA0241

632. TO1100054
   Na [external] + serine [external] -> Na [internal] + serine [internal]
   Genes: PA2042

633. TI0000054
   serine [internal] -> serine [external]
   Genes: PA4783

634. TO1000054
   serine [external] + H+ [external] -> H+ [internal] + serine [internal]
   Genes: PA3934 or lysP [PA4628] or PA0220

635. TR1000054
   serine [external] + H+ [external] <-> H+ [internal] + serine [internal]
   Genes: aroP2 [PA0866]

636. TO0000054
   serine [external] -> serine [internal]
   Genes: oprG [PA4067]

637. TO1900148
   serine [external] + 4 H+ [external] -> 4 H+ [internal] + serine [internal]
   Genes: PA2042

638. TO3001095
   Water [internal] + Adenosine 5'-triphosphate [internal] + serine [external] -> adenosine 5'-diphosphate [internal] + Phosphoric acid [internal] + serine [internal]
   Genes: (PA1807 and PA1810 and PA1808 and PA1809) or (braD [PA1073] and braC [PA1074] and braF [PA1071] and braE [PA1072] and braG [PA1070])

639. TO1100036
   Na [external] + succinate [external] -> Na [internal] + succinate [internal]
   Genes: pcaT [PA0229]

640. TO1100035
   Na [external] + L-alpha-Alanine [external] -> L-alpha-Alanine [internal] + Na [internal]
   Genes: PA2252 or PA2533 or PA3641

641. TI0000035
   L-alpha-Alanine [internal] -> L-alpha-Alanine [external]
   Genes: PA4783

642. TO0000035
   L-alpha-Alanine [external] -> L-alpha-Alanine [internal]
   Genes: oprG [PA4067]

643. TR1000035
   L-alpha-Alanine [external] + H+ [external] <-> L-alpha-Alanine [internal] + H+ [internal]
   Genes: aroP2 [PA0866]

644. TO1000035
   L-alpha-Alanine [external] + H+ [external] -> L-alpha-Alanine [internal] + H+ [internal]
   Genes: PA2252 or PA3934 or lysP [PA4628] or PA2533 or PA3641 or PA0220

645. TO3001094
   Water [internal] + Adenosine 5'-triphosphate [internal] + L-alpha-Alanine [external] -> L-alpha-Alanine [internal] + adenosine 5'-diphosphate [internal] + Phosphoric acid [internal]
   Genes: (PA1807 and PA1810 and PA1808 and PA1809) or (braD [PA1073] and braC [PA1074] and braF [PA1071] and braE [PA1072] and braG [PA1070]) or (PA5152 and PA5153 and PA5154 and PA5155)

646. TO1100041
   Na [external] + 2-Aminosuccinic acid [external] -> 2-Aminosuccinic acid [internal] + Na [internal]
   Genes: pcaT [PA0229]

647. TR1900012
   2-Aminosuccinic acid [external] + 2 H+ [external] <-> 2-Aminosuccinic acid [internal] + 2 H+ [internal]
   Genes: dctA [PA1183] or gltP [PA5479] or PA0119

648. TR1900023
   2-Aminosuccinic acid [external] + 4 H+ [external] <-> 2-Aminosuccinic acid [internal] + 4 H+ [internal]
   Genes: dctA [PA1183] or gltP [PA5479] or PA0119

649. TI0000041
   2-Aminosuccinic acid [internal] -> 2-Aminosuccinic acid [external]
   Genes: PA4783

650. TO3000382
   Water [internal] + Adenosine 5'-triphosphate [internal] + 2-Aminosuccinic acid [external] -> 2-Aminosuccinic acid [internal] + adenosine 5'-diphosphate [internal] + Phosphoric acid [internal]
   Genes: (PA1340 and PA1339 and PA1341 and PA1342) or (PA1807 and PA1810 and PA1808 and PA1809)

651. TO1000041
   2-Aminosuccinic acid [external] + H+ [external] -> 2-Aminosuccinic acid [internal] + H+ [internal]
   Genes: pcaT [PA0229] or PA3934 or lysP [PA4628] or PA0220

652. TO0000041
   2-Aminosuccinic acid [external] -> 2-Aminosuccinic acid [internal]
   Genes: oprG [PA4067]

653. TO1900015
   2-Aminosuccinic acid [external] + 4 H+ [external] -> 2-Aminosuccinic acid [internal] + 4 H+ [internal]
   Genes: gltP [PA5479]

654. TO1109225
   Na [external] + boric acid [external] -> Na [internal] + boric acid [internal]
   Genes: PA3839

655. TI0009225
   boric acid [internal] -> boric acid [external]
   Genes: mscL [PA4614] or PA4394 or PA5022

656. TO1009225
   boric acid [external] + H+ [external] -> H+ [internal] + boric acid [internal]
   Genes: PA3839

657. TZ2900031
   2 boric acid [internal] + H+ [external] <-> H+ [internal] + 2 boric acid [external]
   Genes: PA1951

658. TO0009225
   boric acid [external] -> boric acid [internal]
   Genes: PA0240 or opdK [PA4898] or mscL [PA4614] or PA1037

659. TR0009225
   boric acid [internal] <-> boric acid [external]
   Genes: oprO [PA3280] or hscA [PA3810] or oprP [PA3279] or dnaK [PA4761]

660. TO1109255
   2-Hydroxy-6-ketononatrienedioate [external] + Na [external] -> 2-Hydroxy-6-ketononatrienedioate [internal] + Na [internal]
   Genes: pcaT [PA0229]

661. TO1100830
   D-4-Hydroxy-2-oxoglutarate [external] + Na [external] -> Na [internal] + D-4-Hydroxy-2-oxoglutarate [internal]
   Genes: pcaT [PA0229]

662. TR1900030
   D-4-Hydroxy-2-oxoglutarate [external] + 4 H+ [external] <-> D-4-Hydroxy-2-oxoglutarate [internal] + 4 H+ [internal]
   Genes: dctA [PA1183] or PA0119

663. TO1101281
   Trithionate [external] + Na [external] -> Na [internal] + Trithionate [internal]
   Genes: PA3839

664. TI0001281
   Trithionate [internal] -> Trithionate [external]
   Genes: mscL [PA4614] or PA4394 or PA5022

665. TO1001281
   Trithionate [external] + H+ [external] -> Trithionate [internal] + H+ [internal]
   Genes: PA3839

666. TZ2900061
   2 Trithionate [internal] + H+ [external] <-> 2 Trithionate [external] + H+ [internal]
   Genes: PA1951

667. TO0001281
   Trithionate [external] -> Trithionate [internal]
   Genes: PA0240 or opdK [PA4898] or mscL [PA4614] or PA1037

668. TR0001281
   Trithionate [internal] <-> Trithionate [external]
   Genes: oprO [PA3280] or hscA [PA3810] or oprP [PA3279] or dnaK [PA4761]

669. TO1101022
   Na [external] + lactic acid [external] -> Na [internal] + lactic acid [internal]
   Genes: PA3709

670. TO1100532
   Na [external] + Superoxide anion [external] -> Na [internal] + Superoxide anion [internal]
   Genes: PA3839

671. TR0000532
   Superoxide anion [internal] <-> Superoxide anion [external]
   Genes: oprO [PA3280] or hscA [PA3810] or oprP [PA3279] or dnaK [PA4761]

672. TO1000532
   H+ [external] + Superoxide anion [external] -> H+ [internal] + Superoxide anion [internal]
   Genes: PA3839

673. TZ2900039
   2 Superoxide anion [internal] + H+ [external] <-> H+ [internal] + 2 Superoxide anion [external]
   Genes: PA1951

674. TO0000532
   Superoxide anion [external] -> Superoxide anion [internal]
   Genes: PA0240 or opdK [PA4898] or mscL [PA4614] or PA1037

675. TI0000532
   Superoxide anion [internal] -> Superoxide anion [external]
   Genes: mscL [PA4614] or PA4394 or PA5022

676. TO1100540
   Trimethylammonioacetate [external] + Na [external] -> Trimethylammonioacetate [internal] + Na [internal]
   Genes: PA3933 or PA5370 or betT1 [PA5375] or citA [PA5476]

677. TO3000383
   Water [internal] + D-2-Aminoglutaric acid [external] + Adenosine 5'-triphosphate [internal] -> D-2-Aminoglutaric acid [internal] + adenosine 5'-diphosphate [internal] + Phosphoric acid [internal]
   Genes: PA1340 and PA1339 and PA1341 and PA1342